Biosynthesis of siderophore group nonribosomal peptides in Lactococcus lactis subsp. cremoris (strain SK11)
Subsystem of Path2Models BMID000000141638, a genome-scale metabolic model of Lactococcus lactis subsp. cremoris (strain SK11). It holds 1 reaction and 1 gene.
The model assigns no subsystems; reactions are grouped by the KEGG pathway of their KEGG reaction, so a group may be only a fragment of its pathway. Arrows are two-way because the pipeline did not curate directions.

1. chorismate hydroxymutase (MNXR3070_i), EC 5.4.4.2, 5.4.99.6
   chorismate(2-) <=> isochorismate(2-)  (intracellular)
   Genes: LACR_0774